Path2Models BMID000000140220: Glyoxylate and dicarboxylate metabolism
Organism: Chromobacterium violaceum (strain ATCC 12472 / DSM 30191 / JCM 1249 / NBRC 12614 / NCIMB 9131 / NCTC 9757)
28 reactions and 59 genes.
The model assigns no subsystems; reactions are grouped by the KEGG pathway of their KEGG reaction, so a group may be only a fragment of its pathway. Arrows are two-way because the pipeline did not curate directions.

reaction | equation | compartment | EC | gene rule | PMID
MNXR30609_i: isocitrate hydro-lyase (cis-aconitate-forming) | H2O + cis-aconitate(3-) ⇌ isocitrate(3-) | intracellular | 4.2.1.3 | acnA [CV_1121] or acnD [CV_2054] or acnB [CV_2470] | -
MNXR31733_i: isocitrate glyoxylate-lyase (succinate-forming) | isocitrate(3-) ⇌ succinate(2-) + glyoxylate | intracellular | 4.1.3.1 | aceA [CV_1641] | -
MNXR3388_i: acetyl-CoA:glyoxylate C-acetyltransferase (thioester-hydrolysing, carboxymethyl-forming) | H2O + acetyl-CoA(4-) + glyoxylate ⇌ H(+) + CoA + (S)-malate | intracellular | 2.3.3.9, 4.1.3.2 | aceB [CV_3304] or MetaCyc_GHUD_3385_MONOMER | -
MNXR3464_i: (S)-malate:NAD+ oxidoreductase | H(+) + NADH(2-) + oxaloacetate ⇌ NAD(+) + (S)-malate | intracellular | 1.1.1.299, 1.1.1.37, 1.1.1.38 | CV_RS05205 [CV_1062] or MetaCyc_GHUD_1086_MONOMER | -
MNXR9750_i: (S)-Malate:CoA ligase (ADP-forming) | CoA + ATP + (S)-malate ⇌ (S)-malyl-CoA + ADP + phosphate | intracellular | 6.2.1.9 | MetaCyc_GHUD_1100_MONOMER | -
MNXR7109_i: (3S)-3-carboxy-3-hydroxypropanoyl-CoA glyoxylate-lyase (acetyl-CoA-forming) | acetyl-CoA(4-) + glyoxylate ⇌ (S)-malyl-CoA | intracellular | 4.1.3.24 | - | -
MNXR2769_i: D-Glycerate:NAD+ 2-oxidoreductase | H(+) + NADH(2-) + 3-hydroxypyruvate ⇌ D-glycerate + NAD(+) | intracellular | 1.1.1.26, 1.1.1.29, 1.1.1.79, 1.1.1.81 | CV_RS18750 [CV_3789] or CV_RS08455 [CV_1724] or CV_RS18110 [CV_3660] or MetaCyc_GHUD_3885_MONOMER | -
MNXR3016_i: D-Glycerate:NADP+ 2-oxidoreductase | H(+) + 3-hydroxypyruvate + NADPH ⇌ D-glycerate + NADP(+) | intracellular | 1.1.1.79, 1.1.1.81, 1.1.1.92 | CV_RS08455 [CV_1724] or CV_RS18110 [CV_3660] or CV_RS18750 [CV_3789] or MetaCyc_GHUD_3755_MONOMER | -
MNXR2760_i: glycolate:NADP+ oxidoreductase | H(+) + NADPH + glyoxylate ⇌ glycolate + NADP(+) | intracellular | 1.1.1.26, 1.1.1.79 | CV_RS08455 [CV_1724] or CV_RS18750 [CV_3789] | -
MNXR4193_i: 2-Phosphoglycolate phosphohydrolase | H2O + 2-phosphonatoglycolate(3-) ⇌ glycolate + phosphate | intracellular | 3.1.3.18 | CV_RS06850 [CV_1402] or CV_RS08905 [CV_1817] or CV_RS10670 [CV_2180] or CV_RS15185 [CV_3092] or MetaCyc_GHUD_1443_MONOMER or MetaCyc_GHUD_1866_MONOMER or MetaCyc_GHUD_2235_MONOMER or MetaCyc_GHUD_3161_MONOMER | -
MNXR2759_i: Glycolate:NAD+ oxidoreductase | H(+) + NADH(2-) + glyoxylate ⇌ glycolate + NAD(+) | intracellular | 1.1.1.26, 1.1.1.29, 1.1.1.79 | CV_RS18750 [CV_3789] or CV_RS08455 [CV_1724] | -
MNXR2764_i: Glycolate:oxygen 2-oxidoreductase | hydrogen peroxide + glyoxylate ⇌ glycolate + dioxygen | intracellular | 1.1.3.-, 1.1.3.15 | CV_RS08455 [CV_1724] or CV_RS18750 [CV_3789] | -
MNXR56637_i: glycolate:acceptor 2-oxidoreductase | AH2 + glyoxylate ⇌ glycolate + an oxidized electron acceptor | intracellular | 1.1.99.14 | CV_RS08455 [CV_1724] or CV_RS18750 [CV_3789] | -
MNXR1045_i: hydrogen-peroxide:hydrogen-peroxide oxidoreductase | 2 H2O + dioxygen ⇌ 2 hydrogen peroxide | intracellular | 1.11.1.21, 1.11.1.6 | CV_RS17560 [CV_3549] or MetaCyc_GHUD_3644_MONOMER | -
MNXR13127_i: D-Ribulose 1,5-bisphosphate oxygenase | 2 H(+) + 3-phospho-D-glycerate + 2-phosphonatoglycolate(3-) ⇌ D-ribulose 1,5-bisphosphate(4-) + dioxygen | intracellular | 4.1.1.-, 4.1.1.39 | CV_RS15785 [CV_3204] | -
MNXR2200_i: Formate:NAD+ oxidoreductase | formate + NAD(+) ⇌ NADH(2-) + CO(2) | intracellular | 1.2.1.2 | fdnG [CV_3839] or fdxH [CV_3840] or CV_RS19015 [CV_3841] or MetaCyc_GHUD_1671_MONOMER or MetaCyc_GHUD_1673_MONOMER or MetaCyc_GHUD_3935_MONOMER or MetaCyc_GHUD_3936_MONOMER or MetaCyc_GHUD_3937_MONOMER | -
MNXR2758_i: glycine synthase | glycine + (6S)-5,6,7,8-tetrahydrofolate + NAD(+) ⇌ NADH(2-) + CO(2) + NH4(+) + (6R)-5,10-methylenetetrahydrofolate | intracellular | 1.4.4.2, 1.8.1.4, 2.1.2.10 | gcvH [CV_3430] or gcvT [CV_3431] or MetaCyc_GHUD_3511_MONOMER | -
MNXR2619_i: 5,10-Methylenetetrahydrofolate:glycine hydroxymethyltransferase | (6R)-5,10-methylenetetrahydrofolate + H2O + glycine ⇌ L-serine + (6S)-5,6,7,8-tetrahydrofolate | intracellular | 2.1.2.1 | glyA [CV_1286] or gcvT [CV_3431] or MetaCyc_GHUD_1317_MONOMER | -
MNXR5465_i: L-Serine:glyoxylate aminotransferase | L-serine + glyoxylate ⇌ glycine + 3-hydroxypyruvate | intracellular | 2.6.1.45 | glyA [CV_1286] | -
MNXR2317_i: 10-Formyltetrahydrofolate amidohydrolase | H2O + 10-formyltetrahydrofolate(2-) ⇌ H(+) + formate + (6S)-5,6,7,8-tetrahydrofolate | intracellular | 3.5.1.10 | purU [CV_1926] or MetaCyc_GHUD_1981_MONOMER | -
MNXR31971_i: N-Formyl-L-glutamate amidohydrolase | formate + L-glutamate ⇌ N-formyl-L-glutamate(2-) + H2O | intracellular | 3.5.1.68 | - | -
MNXR32767_i: L-Glutamate:ammonia ligase (ADP-forming) | H(+) + L-glutamine zwitterion + ADP + phosphate ⇌ NH4(+) + ATP + L-glutamate | intracellular | 6.3.1.2 | CV_RS07075 [CV_1448] or CV_RS09880 [CV_2024] or glnA [CV_3589] or CV_RS21340 [CV_4298] or CV_RS20595 [CV_4158] or MetaCyc_GHUD_4419_MONOMER or MetaCyc_GHUD_1489_MONOMER or MetaCyc_GHUD_2079_MONOMER or MetaCyc_GHUD_3684_MONOMER | -
MNXR11014_i: (R)-3-Hydroxybutanoyl-CoA:NADP+ oxidoreductase | H(+) + acetoacetyl-CoA(4-) + NADPH ⇌ (R)-3-hydroxybutanoyl-CoA(4-) + NADP(+) | intracellular | 1.1.1.36 | phbB [CV_2364] | -
MNXR154_i: (3R)-3-Hydroxybutanoyl-CoA hydro-lyase | H2O + crotonoyl-CoA(4-) ⇌ (R)-3-hydroxybutanoyl-CoA(4-) | intracellular | 1.1.1.36, 4.2.1.55 | MetaCyc_GHUD_1600_MONOMER | -
MNXR1487_i: 4-hydroxy-2-oxoglutarate glyoxylate-lyase (pyruvate-forming) | pyruvate + glyoxylate ⇌ 4-hydroxy-2-oxoglutarate(2-) | intracellular | 4.1.1.3, 4.1.2.14, 4.1.3.16 | CV_RS00635 [CV_0143] | -
MNXR443_i: citrate hydro-lyase (cis-aconitate-forming) | H2O + cis-aconitate(3-) ⇌ citrate | intracellular | 4.2.1.3, 4.2.1.4 | acnA [CV_1121] or acnD [CV_2054] or acnB [CV_2470] or MetaCyc_GHUD_1150_MONOMER or MetaCyc_GHUD_2109_MONOMER or MetaCyc_GHUD_2526_MONOMER | -
MNXR1298_i: acetyl-CoA:oxaloacetate C-acetyltransferase (thioester-hydrolysing) | H2O + acetyl-CoA(4-) + oxaloacetate ⇌ H(+) + CoA + citrate | intracellular | 2.3.3.1, 2.3.3.3, 4.1.3.7 | gltA [CV_1070] or MetaCyc_GHUD_1094_MONOMER | -
MNXR341_i: Acetyl-CoA:acetyl-CoA C-acetyltransferase | CoA + acetoacetyl-CoA(4-) ⇌ 2 acetyl-CoA(4-) | intracellular | 2.3.1.16, 2.3.1.9 | CV_RS10205 [CV_2088] or CV_RS13660 [CV_2790] | -